Organism: Homo sapiens
Category: Metabolic

Description
A triglyceride (TG, triacylglycerol, TAG, or triacylglyceride) is an ester derived from glycerol and three fatty acids. Triglycerides are the main constituents of body fat in humans and other animals, as well as vegetable fat. They are also present in the blood to enable the bidirectional transference of adipose fat and blood glucose from the liver, and are a major component of human skin oils. (Wikipedia) De novo biosynthesis of triglycerides is also known as the phosphatidic acid pathway, and it is mainly associated with the liver and adipose tissue. All membrane-localized enzymes are coloured dark green in the image. First, dihydroxyacetone phosphate (or glycerone phosphate) from glycolysis is used by the cytosolic enzyme glycerol-3-phosphate dehydrogenase [NAD(+)] to synthesize sn-glycerol 3-phosphate. Second, the mitochondrial outer membrane enzyme glycerol-3-phosphate acyltransferase esterifies an acyl-group to the sn-1 position of sn-glycerol 3-phosphate to form 1-acyl-sn-glycerol 3-phosphate (lysophosphatidic acid or LPA). The next three steps are localized to the endoplasmic reticulum membrane. The enzyme 1-acyl-sn-glycerol-3-phosphate acyltransferase converts LPA into phosphatidic acid (1,2-diacyl-sn-glycerol 3-phosphate) by esterifying an acyl-group to the sn-2 position of the glycerol backbone. Next, magnesium-dependent phosphatidate phosphatase catalyzes the conversion of phosphatidic acid into diacylglycerol. Last, the enzyme diacylglycerol O-acyltransferase synthesizes triacylglycerol from diacylglycerol and a fatty acyl-CoA.

Reactions
1. NADH + Dihydroxyacetone phosphate + Hydrogen Ion => NAD + Glycerol 3-phosphate; catalysed by Glycerol-3-phosphate dehydrogenase [NAD(+)], cytoplasmic (GPD1)
2. Myristoleoyl-CoA + Glycerol 3-phosphate => Coenzyme A + LPA(14:1(9Z)/0:0); catalysed by Glycerol-3-phosphate acyltransferase 1, mitochondrial (GPAM)
3. LPA(14:1(9Z)/0:0) + Eicosatetraenoyl-CoA => Coenzyme A + PA(14:1(9Z)/20:4(8Z,11Z,14Z,17Z)); catalysed by 1-acyl-sn-glycerol-3-phosphate acyltransferase alpha (AGPAT1)
4. Water + PA(14:1(9Z)/20:4(8Z,11Z,14Z,17Z)) => DG(14:1(9Z)/20:4(8Z,11Z,14Z,17Z)/0:0) + Phosphate; catalysed by Phosphatidate phosphatase LPIN1 (LPIN1)
5. Eicosapentaenoyl-CoA + DG(14:1(9Z)/20:4(8Z,11Z,14Z,17Z)/0:0) => Coenzyme A + TG(14:1(9Z)/20:4(8Z,11Z,14Z,17Z)/20:5(5Z,8Z,11Z,14Z,17Z)); catalysed by Diacylglycerol O-acyltransferase 1 (DGAT1)

Linked pathways
Glycolysis via Dihydroxyacetone phosphate

Proteins
Glycerol-3-phosphate acyltransferase 1, mitochondrial (GPAM, Q9HCL2); Glycerol-3-phosphate dehydrogenase [NAD(+)], cytoplasmic (GPD1, P21695); 1-acyl-sn-glycerol-3-phosphate acyltransferase alpha (AGPAT1, Q99943); Diacylglycerol O-acyltransferase 1 (DGAT1, O75907); Phosphatidate phosphatase LPIN1 (LPIN1, Q14693)

Metabolites
Coenzyme A; DG(14:1(9Z)/20:4(8Z,11Z,14Z,17Z)/0:0); Dihydroxyacetone phosphate; Eicosapentaenoyl-CoA; Eicosatetraenoyl-CoA; Glycerol 3-phosphate; Hydrogen Ion; LPA(14:1(9Z)/0:0); Myristoleoyl-CoA; NAD; NADH; PA(14:1(9Z)/20:4(8Z,11Z,14Z,17Z)); Phosphate; TG(14:1(9Z)/20:4(8Z,11Z,14Z,17Z)/20:5(5Z,8Z,11Z,14Z,17Z)); Water

References
PMID 18238778, PMID 21873652, PMID 16214399, PMID 8944226, PMID 24549054, PMID 7772607, PMID 14702039, PMID 17974005

Pathway: De Novo Triacylglycerol Biosynthesis TG(14:1(9Z)/20:4(8Z,11Z,14Z,17Z)/20:5(5Z,8Z,11Z,14Z,17Z)) (SMP0021117, PW021992)